Klebsiella_pneumoniae_subsp._pneumoniae_HS11286_Metacyc (JunGeng/Microbiota-D3): benzoyl-CoA degradation I (aerobic)
Organism: Klebsiella pneumoniae subsp. pneumoniae HS11286
3 reactions and 4 genes.

1. 3-hydroxyadipyl-CoA dehydrogenase (RXN0-2044), EC 1.1.1.35
   (3S)-hydroxyadipyl-CoA + NAD+ ⇌ 3-oxoadipyl-CoA + NADH + H+  (system)
   Genes: KPHS_23760
   Evidence: PMID 20660314

2. beta-ketoadipyl-CoA thiolase;3-oxoadipyl-CoA thiolase;beta-ketoadipyl CoA thiolase;succinyl-CoA:acetyl-CoA C-succinyltransferase (RXN-3641), EC 2.3.1.174
   3-oxoadipyl-CoA + CoA → acetyl-CoA + succinyl-CoA  (system)
   Genes: KPHS_23780 or KPHS_24480

3. 2,3-dehydroadipyl-CoA hydratase (RXN-2425), EC 4.2.1.17
   (3S)-hydroxyadipyl-CoA ⇌ trans-2,3-dehydroadipyl-coA + H2O  (system)
   Genes: KPHS_23740

Genes: KPHS_23760, KPHS_23780, KPHS_24480, KPHS_23740